Shewanella_baltica_S4_bc04_testmultiplegenomes (TheMEMOLab/SalmonMicrobialGenomeAtlas_SMGA): Glycine, serine and threonine metabolism
Organism: Shewanella baltica
26 reactions and 58 genes.
The model file names no subsystems; reactions are grouped by the subsystem or pathway that their identifiers have in BiGG, VMH, KEGG or MetaCyc, so a group may be only a fragment of its pathway.

reaction | equation | compartment | EC | gene rule | PMID
ATP L aspartate 4 phosphotransferase | ATP + L-Aspartate <-> ADP + 4-Phospho-L-aspartate | cytosol | 2.7.2.4 | Shewanella_baltica_S4_bc04__testmultiplegenomes.RAST.CDS.1618 or Shewanella_baltica_S4_bc04__testmultiplegenomes.RAST.CDS.1617 or Shewanella_baltica_S4_bc04__testmultiplegenomes.RAST.CDS.5098 or Shewanella_baltica_S4_bc04__testmultiplegenomes.RAST.CDS.1609 or Shewanella_baltica_S4_bc04__testmultiplegenomes.RAST.CDS.1610 or Shewanella_baltica_S4_bc04__testmultiplegenomes.RAST.CDS.915 or Shewanella_baltica_S4_bc04__testmultiplegenomes.RAST.CDS.5100 or Shewanella_baltica_S4_bc04__testmultiplegenomes.RAST.CDS.5097 or Shewanella_baltica_S4_bc04__testmultiplegenomes.RAST.CDS.5099 | -
L Aspartate 4 semialdehyde NADP plus oxidoreductase phosphorylating | H+ + NADPH + 4-Phospho-L-aspartate -> Phosphate + NADP+ + L-Aspartate 4-semialdehyde | cytosol | 1.2.1.11 | Shewanella_baltica_S4_bc04__testmultiplegenomes.RAST.CDS.2134 or Shewanella_baltica_S4_bc04__testmultiplegenomes.RAST.CDS.2135 | -
L Homoserine NAD plus oxidoreductase | NAD+ + L-Homoserine <-> H+ + NADH + L-Aspartate 4-semialdehyde | cytosol | 1.1.1.3 | Shewanella_baltica_S4_bc04__testmultiplegenomes.RAST.CDS.1618 or Shewanella_baltica_S4_bc04__testmultiplegenomes.RAST.CDS.1617 or Shewanella_baltica_S4_bc04__testmultiplegenomes.RAST.CDS.5097 or Shewanella_baltica_S4_bc04__testmultiplegenomes.RAST.CDS.5100 or Shewanella_baltica_S4_bc04__testmultiplegenomes.RAST.CDS.5098 or Shewanella_baltica_S4_bc04__testmultiplegenomes.RAST.CDS.5099 | -
L homoserine NADP plus oxidoreductase | NADP+ + L-Homoserine <-> H+ + NADPH + L-Aspartate 4-semialdehyde | cytosol | 1.1.1.3 | Shewanella_baltica_S4_bc04__testmultiplegenomes.RAST.CDS.5098 or Shewanella_baltica_S4_bc04__testmultiplegenomes.RAST.CDS.5099 or Shewanella_baltica_S4_bc04__testmultiplegenomes.RAST.CDS.1617 or Shewanella_baltica_S4_bc04__testmultiplegenomes.RAST.CDS.1618 or Shewanella_baltica_S4_bc04__testmultiplegenomes.RAST.CDS.5100 or Shewanella_baltica_S4_bc04__testmultiplegenomes.RAST.CDS.5097 | -
O phospho L serine phosphohydrolase | H2O + O-Phospho-L-serine -> Phosphate + L-Serine | cytosol | 3.1.3.3 | Shewanella_baltica_S4_bc04__testmultiplegenomes.RAST.CDS.1473 | -
L serine ammonia lyase | L-Serine -> Ammonium + Pyruvate | cytosol | 4.2.1.13, 4.3.1.17, 4.3.1.19 | (Shewanella_baltica_S4_bc04__testmultiplegenomes.RAST.CDS.2657 and Shewanella_baltica_S4_bc04__testmultiplegenomes.RAST.CDS.2657) or (Shewanella_baltica_S4_bc04__testmultiplegenomes.RAST.CDS.514 or Shewanella_baltica_S4_bc04__testmultiplegenomes.RAST.CDS.515) | -
L Serine pyruvate aminotransferase | Pyruvate + L-Serine <-> L-Alanine + Hydroxypyruvate | cytosol | 2.6.1.51 | Shewanella_baltica_S4_bc04__testmultiplegenomes.RAST.CDS.516 | -
5 10 Methylenetetrahydrofolate glycine hydroxymethyltransferase | H2O + Glycine + 5,10-Methylenetetrahydrofolate <-> L-Serine + 5,6,7,8-Tetrahydrofolate | cytosol | 2.1.2.1 | Shewanella_baltica_S4_bc04__testmultiplegenomes.RAST.CDS.1555 | -
L serine hydro lyase adding 1 C indol 3 ylglycerol 3 phosphate L tryptophan and glyceraldehyde 3 phosphate forming | L-Serine + C'-(3-Indolyl)-glycerol 3-phosphate -> H2O + L-Tryptophan + Glyceraldehyde 3-phosphate | cytosol | 4.2.1.20 | (Shewanella_baltica_S4_bc04__testmultiplegenomes.RAST.CDS.2184 or Shewanella_baltica_S4_bc04__testmultiplegenomes.RAST.CDS.2183) and (Shewanella_baltica_S4_bc04__testmultiplegenomes.RAST.CDS.2185 or Shewanella_baltica_S4_bc04__testmultiplegenomes.RAST.CDS.2186) | -
S aminomethyldihydrolipoylprotein 6S tetrahydrofolate aminomethyltransferase ammonia forming | 5,6,7,8-Tetrahydrofolate + S Aminomethyldihydrolipoylprotein -> Ammonium + 5,10-Methylenetetrahydrofolate + Dihydrolipolprotein | cytosol | 2.1.2.10 | Shewanella_baltica_S4_bc04__testmultiplegenomes.RAST.CDS.968 and Shewanella_baltica_S4_bc04__testmultiplegenomes.RAST.CDS.969 | -
dihydrolipoylprotein NAD plus oxidoreductase | NAD+ + Dihydrolipolprotein <-> H+ + NADH + Lipoylprotein | cytosol | 1.8.1.4 | Shewanella_baltica_S4_bc04__testmultiplegenomes.RAST.CDS.612 | -
glycine lipoylprotein oxidoreductase decarboxylating and acceptor aminomethylating | H+ + Glycine + Lipoylprotein -> CO2 + S Aminomethyldihydrolipoylprotein | cytosol | 1.4.4.2 | Shewanella_baltica_S4_bc04__testmultiplegenomes.RAST.CDS.972 or Shewanella_baltica_S4_bc04__testmultiplegenomes.RAST.CDS.971 or Shewanella_baltica_S4_bc04__testmultiplegenomes.RAST.CDS.970 | -
ATP R glycerate 3 phosphotransferase | ATP + glyc_R -> H+ + ADP + 3-Phospho-D-glycerate | cytosol | 2.7.1.31 | Shewanella_baltica_S4_bc04__testmultiplegenomes.RAST.CDS.3779 or Shewanella_baltica_S4_bc04__testmultiplegenomes.RAST.CDS.3778 or Shewanella_baltica_S4_bc04__testmultiplegenomes.RAST.CDS.3780 or Shewanella_baltica_S4_bc04__testmultiplegenomes.RAST.CDS.3336 | -
3 Phospho D glycerate NAD plus 2 oxidoreductase | NAD+ + 3-Phospho-D-glycerate <-> H+ + NADH + 3-Phosphohydroxypyruvate | cytosol | 1.1.1.95 | Shewanella_baltica_S4_bc04__testmultiplegenomes.RAST.CDS.826 or Shewanella_baltica_S4_bc04__testmultiplegenomes.RAST.CDS.4809 or Shewanella_baltica_S4_bc04__testmultiplegenomes.RAST.CDS.4494 or Shewanella_baltica_S4_bc04__testmultiplegenomes.RAST.CDS.827 | -
3 Phosphoserine 2 oxoglutarate aminotransferase | 2-Oxoglutarate + O-Phospho-L-serine <-> L-Glutamate + 3-Phosphohydroxypyruvate | cytosol | 2.6.1.52 | Shewanella_baltica_S4_bc04__testmultiplegenomes.RAST.CDS.2826 | -
ATP L homoserine O phosphotransferase | ATP + L-Homoserine -> H+ + ADP + O-Phospho-L-homoserine | cytosol | 2.7.1.39 | Shewanella_baltica_S4_bc04__testmultiplegenomes.RAST.CDS.1620 or Shewanella_baltica_S4_bc04__testmultiplegenomes.RAST.CDS.1619 | -
O phospho L homoserine phosphate lyase adding waterL threonine forming | H2O + O-Phospho-L-homoserine -> Phosphate + L-Threonine | cytosol | 4.2.3.1, 4.2.99.2 | Shewanella_baltica_S4_bc04__testmultiplegenomes.RAST.CDS.1621 | -
L threonine ammonia lyase 2 oxobutanoate forming | L-Threonine -> Ammonium + 2-Oxobutanoate | cytosol | 4.3.1.19 | Shewanella_baltica_S4_bc04__testmultiplegenomes.RAST.CDS.515 or Shewanella_baltica_S4_bc04__testmultiplegenomes.RAST.CDS.514 | -
L threonine NAD plus oxidoreductase | NAD+ + L-Threonine <-> H+ + NADH + L-2-Amino-3-oxobutanoate | cytosol | 1.1.1.103 | Shewanella_baltica_S4_bc04__testmultiplegenomes.RAST.CDS.5902 or Shewanella_baltica_S4_bc04__testmultiplegenomes.RAST.CDS.5903 or Shewanella_baltica_S4_bc04__testmultiplegenomes.RAST.CDS.5901 | -
aminoacetone oxygen oxidoreductasedeaminating | H2O + O2 + Aminoacetone -> Ammonium + Hydrogen peroxide + Methylglyoxal | cytosol | 1.4.3.21, 1.4.3.4 | Shewanella_baltica_S4_bc04__testmultiplegenomes.RAST.CDS.4135 or Shewanella_baltica_S4_bc04__testmultiplegenomes.RAST.CDS.4134 or Shewanella_baltica_S4_bc04__testmultiplegenomes.RAST.CDS.4136 | -
L Allothreonine acetaldehyde lyase | L-Allo-threonine <-> Acetaldehyde + Glycine | cytosol | 4.1.2.48, 4.1.2.49, 4.1.2.5 | Shewanella_baltica_S4_bc04__testmultiplegenomes.RAST.CDS.4089 or Shewanella_baltica_S4_bc04__testmultiplegenomes.RAST.CDS.4090 | -
L threonine acetaldehyde lyase glycine forming | Acetaldehyde + Glycine -> L-Threonine | cytosol | 4.1.2.5 | Shewanella_baltica_S4_bc04__testmultiplegenomes.RAST.CDS.4089 or Shewanella_baltica_S4_bc04__testmultiplegenomes.RAST.CDS.4090 | -
Acetyl CoA glycine C acetyltransferase | Acetyl-CoA + Glycine -> CoA + L-2-Amino-3-oxobutanoate | cytosol | 2.3.1.29 | Shewanella_baltica_S4_bc04__testmultiplegenomes.RAST.CDS.5900 | -
R08557 | NAD+ + Choline <-> H+ + NADH + Betaine aldehyde | cytosol | 1.1.1.1 | (Shewanella_baltica_S4_bc04__testmultiplegenomes.RAST.CDS.1704 or Shewanella_baltica_S4_bc04__testmultiplegenomes.RAST.CDS.1703) or (Shewanella_baltica_S4_bc04__testmultiplegenomes.RAST.CDS.3219 or Shewanella_baltica_S4_bc04__testmultiplegenomes.RAST.CDS.2721 or Shewanella_baltica_S4_bc04__testmultiplegenomes.RAST.CDS.2720 or Shewanella_baltica_S4_bc04__testmultiplegenomes.RAST.CDS.1700 or Shewanella_baltica_S4_bc04__testmultiplegenomes.RAST.CDS.2719 or Shewanella_baltica_S4_bc04__testmultiplegenomes.RAST.CDS.3218 or Shewanella_baltica_S4_bc04__testmultiplegenomes.RAST.CDS.3217) | -
p cumic alcohol NAD plus oxidoreductase | H2O + NAD+ + Betaine aldehyde -> 2 H+ + NADH + Glycine betaine | cytosol | 1.2.1.8 | Shewanella_baltica_S4_bc04__testmultiplegenomes.RAST.CDS.1702 | -
p Cumic alcohol NADP plus oxidoreductase | H2O + NADP+ + Betaine aldehyde -> 2 H+ + NADPH + Glycine betaine | cytosol | 1.2.1.8 | Shewanella_baltica_S4_bc04__testmultiplegenomes.RAST.CDS.1702 | -